Pathway: Arginine and proline metabolism - Streptococcus pneumoniae A026 (serotype 19F)
KEGG pathway spnn00330
Organism: Streptococcus pneumoniae A026 (serotype 19F) (Prokaryotes > Bacteria > Bacilli > Streptococcus)
Derived from the reference map by orthology, which does not show that the pathway is active here.
Class: Metabolism > Amino acid metabolism

[Proline biosynthesis, glutamate => proline (module M00015, complete in this genome)]
1. L-Glutamate => L-Glutamyl 5-phosphate. ATP + L-Glutamate <=> ADP + L-Glutamyl 5-phosphate (R00239, EC 2.7.2.11). Catalysed by glutamate 5-kinase: T308_05940.
2. L-Glutamyl 5-phosphate => L-Glutamate 5-semialdehyde. L-Glutamate 5-semialdehyde + Orthophosphate + NADP+ <=> L-Glutamyl 5-phosphate + NADPH + H+ (R03313, EC 1.2.1.41). Catalysed by glutamate-5-semialdehyde dehydrogenase: T308_05935.
3. L-Glutamate 5-semialdehyde <=> (S)-1-Pyrroline-5-carboxylate. L-Glutamate 5-semialdehyde <=> (S)-1-Pyrroline-5-carboxylate + H2O (R03314). Non-enzymatic.
4. (S)-1-Pyrroline-5-carboxylate <=> L-Proline. L-Proline + NADP+ <=> (S)-1-Pyrroline-5-carboxylate + NADPH + H+ (R01251, EC 1.5.1.2). Catalysed by pyrroline-5-carboxylate reductase: T308_05930.

[Polyamine biosynthesis, arginine => agmatine => putrescine => spermidine (module M00133, partly present)]
1. L-Arginine => Agmatine. L-Arginine <=> Agmatine + CO2 (R00566, EC 4.1.1.19). Catalysed by arginine decarboxylase: T308_06015.
2. Agmatine => Putrescine. Reaction R01157. No gene is listed for this step.
3. New starting compound: S-Adenosyl-L-methionine => S-Adenosylmethioninamine. Reaction R00178. No gene is listed for this step.
4. S-Adenosylmethioninamine + Putrescine => Spermidine. S-Adenosylmethioninamine + Putrescine <=> 5'-Methylthioadenosine + Spermidine (R01920, EC 2.5.1.16). Catalysed by spermidine synthase: T308_06000.

[Further reactions]
(S)-1-Pyrroline-5-carboxylate <=> L-Proline. L-Proline + NAD+ <=> (S)-1-Pyrroline-5-carboxylate + NADH + H+ (R01248, EC 1.5.1.2). Catalysed by pyrroline-5-carboxylate reductase: T308_05930.
Agmatine => N-Carbamoylputrescine. Agmatine + H2O <=> N-Carbamoylputrescine + Ammonia (R01416, EC 3.5.3.12). Catalysed by agmatine deiminase: T308_05985.
N-Carbamoylputrescine => Putrescine. N-Carbamoylputrescine + H2O <=> Putrescine + CO2 + Ammonia (R01152, EC 3.5.1.53). Catalysed by N-carbamoylputrescine amidase: T308_05980.
Agmatine => N1-[(S)-3-amino-3-carboxypropyl]agmatine. N1-[(S)-3-amino-3-carboxypropyl]agmatine + NADP+ + H2O <=> Agmatine + L-Aspartate 4-semialdehyde + NADPH + H+ (R13291, EC 1.5.1.55). Catalysed by carboxyaminopropylagmatine dehydrogenase: T308_05995.
N1-[(S)-3-amino-3-carboxypropyl]agmatine => N1-(3-Aminopropyl)agmatine. N1-[(S)-3-amino-3-carboxypropyl]agmatine <=> N1-(3-Aminopropyl)agmatine + CO2 (R13284, EC 4.1.1.127). Catalysed by carboxyaminopropylagmatine decarboxylase: T308_05990.
L-1-Pyrroline-3-hydroxy-5-carboxylate => Hydroxyproline. Hydroxyproline + NAD+ <=> L-1-Pyrroline-3-hydroxy-5-carboxylate + NADH + H+ (R03291, EC 1.5.1.2). Catalysed by pyrroline-5-carboxylate reductase: T308_05930.
L-1-Pyrroline-3-hydroxy-5-carboxylate => Hydroxyproline. Hydroxyproline + NADP+ <=> L-1-Pyrroline-3-hydroxy-5-carboxylate + NADPH + H+ (R03293, EC 1.5.1.2). Catalysed by pyrroline-5-carboxylate reductase: T308_05930.

[Modules complete in this genome]
Proline biosynthesis, glutamate => proline (M00015)
